One subsystem of 85962.8 (emmamglass/PATHGENN), a genome-scale metabolic model of Helicobacter pylori 26695: 5 reactions and 1 gene.
The model file names no subsystems; reactions are grouped by the subsystem or pathway that their identifiers have in BiGG, VMH, KEGG or MetaCyc, so a group may be only a fragment of its pathway.
The model names genes by KEGG entries, such as hpy:HP0330. These are probably homologs, not this organism's own genes.

1. (R)-2,3-Dihydroxy-3-methylbutanoate:NADP+ oxidoreductase (isomerizing), EC 1.1.1.86
   (2S)-2-hydroxy-2-methyl-3-oxobutanoate + NADPH + H+ ⇌ (2R)-2,3-dihydroxy-3-methylbutanoate + NADP  (cytosol)
   Genes: hpy:HP0330

2. (S)-2-Acetolactate methylmutase, EC 1.1.1.86, 5.4.99.3
   (2S)-2-hydroxy-2-methyl-3-oxobutanoate ⇌ 2-Oxo-3-hydroxyisovalerate  (cytosol)
   Genes: hpy:HP0330

3. (R)-2,3-Dihydroxy-3-methylbutanoate:NADP+ oxidoreductase, EC 1.1.1.86
   NADP + 2,3-Dihydroxy-isovalerate ⇌ NADPH + H+ + 2-Oxo-3-hydroxyisovalerate  (cytosol)
   Genes: hpy:HP0330

4. (S)-2-Aceto-2-hydroxybutanoate:NADP+ oxidoreductase (isomerizing), EC 1.1.1.86, 5.4.99.3
   2-Aceto-2-hydroxybutanoate ⇌ (R)-3-Hydroxy-3-methyl-2-oxopentanoate  (cytosol)
   Genes: hpy:HP0330

5. (R)-2,3-Dihydroxy-3-methylpentanoate:NADP+ oxidoreductase, EC 1.1.1.86
   2,3-Dihydroxy-3-methylvalerate + NADP ⇌ NADPH + H+ + (R)-3-Hydroxy-3-methyl-2-oxopentanoate  (cytosol)
   Genes: hpy:HP0330

Subsystem: Valine, leucine and isoleucine biosynthesis